Biosynthesis of amino acids - Dechloromonas aquae
KEGG pathway daj01230
Organism: Dechloromonas aquae (Prokaryotes > Bacteria > Betaproteobacteria > Dechloromonas)
Derived from the reference map by orthology, which does not show that the pathway is active here.
Only part of this genome's gene assignments is listed here.
Class: Pathway map

Lysine biosynthesis, succinyl-DAP pathway, aspartate => lysine (module M00016, complete in this genome):
(1) L-Aspartate => 4-Phospho-L-aspartate. Reaction R00480.
(2) 4-Phospho-L-aspartate => L-Aspartate 4-semialdehyde. L-Aspartate 4-semialdehyde + Orthophosphate + NADP+ <=> 4-Phospho-L-aspartate + NADPH + H+ (R02291, EC 1.2.1.11). Catalysed by aspartate-semialdehyde dehydrogenase: asd (VX159_11150).
(3) L-Aspartate 4-semialdehyde => (2S,4S)-4-Hydroxy-2,3,4,5-tetrahydrodipicolinate. L-Aspartate 4-semialdehyde + Pyruvate <=> (2S,4S)-4-Hydroxy-2,3,4,5-tetrahydrodipicolinate + H2O (R10147, EC 4.3.3.7). Catalysed by 4-hydroxy-tetrahydrodipicolinate synthase: dapA (VX159_11215).
(4) (2S,4S)-4-Hydroxy-2,3,4,5-tetrahydrodipicolinate => 2,3,4,5-Tetrahydrodipicolinate. 2,3,4,5-Tetrahydrodipicolinate + NAD+ + H2O <=> (2S,4S)-4-Hydroxy-2,3,4,5-tetrahydrodipicolinate + NADH + H+ (R04198, EC 1.17.1.8). Catalysed by 4-hydroxy-tetrahydrodipicolinate reductase: dapB (VX159_04955). Alternatively: 2,3,4,5-Tetrahydrodipicolinate + NADP+ + H2O <=> (2S,4S)-4-Hydroxy-2,3,4,5-tetrahydrodipicolinate + NADPH + H+ (R04199, EC 1.17.1.8). Catalysed by 4-hydroxy-tetrahydrodipicolinate reductase: dapB.
(5) 2,3,4,5-Tetrahydrodipicolinate => N-Succinyl-2-L-amino-6-oxoheptanedioate. Succinyl-CoA + 2,3,4,5-Tetrahydrodipicolinate + H2O <=> CoA + N-Succinyl-2-L-amino-6-oxoheptanedioate (R04365, EC 2.3.1.117). Catalysed by 2,3,4,5-tetrahydropyridine-2,6-dicarboxylate N-succinyltransferase: dapD (VX159_05655).
(6) N-Succinyl-2-L-amino-6-oxoheptanedioate => N-Succinyl-LL-2,6-diaminoheptanedioate. N-Succinyl-LL-2,6-diaminoheptanedioate + 2-Oxoglutarate <=> N-Succinyl-2-L-amino-6-oxoheptanedioate + L-Glutamate (R04475, EC 2.6.1.17). Catalysed by N-succinyldiaminopimelate aminotransferase: dapC (VX159_05660).
(7) N-Succinyl-LL-2,6-diaminoheptanedioate => LL-2,6-Diaminoheptanedioate. N-Succinyl-LL-2,6-diaminoheptanedioate + H2O <=> Succinate + LL-2,6-Diaminoheptanedioate (R02734, EC 3.5.1.18). Catalysed by succinyl-diaminopimelate desuccinylase: dapE (VX159_05645).
(8) LL-2,6-Diaminoheptanedioate <=> meso-2,6-Diaminoheptanedioate (R02735, EC 5.1.1.7). Catalysed by diaminopimelate epimerase: dapF (VX159_14965).
(9) meso-2,6-Diaminoheptanedioate => L-Lysine. meso-2,6-Diaminoheptanedioate <=> L-Lysine + CO2 (R00451, EC 4.1.1.20). Catalysed by diaminopimelate decarboxylase: lysA (VX159_14870).

Valine/isoleucine biosynthesis, pyruvate => valine / 2-oxobutanoate => isoleucine (module M00019, complete in this genome):
(1) Pyruvate => (S)-2-Acetolactate. (S)-2-Acetolactate + CO2 <=> 2 Pyruvate (R00226, EC 2.2.1.6). Catalysed by acetolactate synthase I/III small subunit: ilvN (VX159_10155), ilvN (VX159_11570).
(2) (S)-2-Acetolactate <=> 3-Hydroxy-3-methyl-2-oxobutanoic acid (R05071, EC 1.1.1.86). Catalysed by ketol-acid reductoisomerase: ilvC (VX159_11565).
(3) 3-Hydroxy-3-methyl-2-oxobutanoic acid => (R)-2,3-Dihydroxy-3-methylbutanoate. (R)-2,3-Dihydroxy-3-methylbutanoate + NADP+ <=> 3-Hydroxy-3-methyl-2-oxobutanoic acid + NADPH + H+ (R04440, EC 1.1.1.86). Catalysed by ketol-acid reductoisomerase: ilvC.
  Alternative to steps 2-3: (S)-2-Acetolactate => (R)-2,3-Dihydroxy-3-methylbutanoate. (R)-2,3-Dihydroxy-3-methylbutanoate + NADP+ <=> (S)-2-Acetolactate + NADPH + H+ (R04439, EC 1.1.1.86). Catalysed by ketol-acid reductoisomerase: ilvC.
(4) (R)-2,3-Dihydroxy-3-methylbutanoate => 3-Methyl-2-oxobutanoic acid. (R)-2,3-Dihydroxy-3-methylbutanoate <=> 3-Methyl-2-oxobutanoic acid + H2O (R04441, EC 4.2.1.9). Catalysed by dihydroxy-acid dehydratase: ilvD (VX159_14475).
(5) 3-Methyl-2-oxobutanoic acid <=> L-Valine. Reaction R01214.
(6) New starting compound: 2-Oxobutanoate => (S)-2-Aceto-2-hydroxybutanoate. Pyruvate + 2-Oxobutanoate <=> (S)-2-Aceto-2-hydroxybutanoate + CO2 (R08648, EC 2.2.1.6). Catalysed by acetolactate synthase I/III small subunit: ilvN.
(7) (S)-2-Aceto-2-hydroxybutanoate <=> (R)-3-Hydroxy-3-methyl-2-oxopentanoate (R05069, EC 1.1.1.86). Catalysed by ketol-acid reductoisomerase: ilvC.
(8) (R)-3-Hydroxy-3-methyl-2-oxopentanoate => (R)-2,3-Dihydroxy-3-methylpentanoate. (R)-2,3-Dihydroxy-3-methylpentanoate + NADP+ <=> (R)-3-Hydroxy-3-methyl-2-oxopentanoate + NADPH + H+ (R05068, EC 1.1.1.86). Catalysed by ketol-acid reductoisomerase: ilvC.
(9) (R)-2,3-Dihydroxy-3-methylpentanoate => (S)-3-Methyl-2-oxopentanoic acid. (R)-2,3-Dihydroxy-3-methylpentanoate <=> (S)-3-Methyl-2-oxopentanoic acid + H2O (R05070, EC 4.2.1.9). Catalysed by dihydroxy-acid dehydratase: ilvD.
(10) (S)-3-Methyl-2-oxopentanoic acid <=> L-Isoleucine. Reaction R02199.

Shikimate pathway, phosphoenolpyruvate + erythrose-4P => chorismate (module M00022, complete in this genome):
(1) Phosphoenolpyruvate + D-Erythrose 4-phosphate => 2-Dehydro-3-deoxy-D-arabino-heptonate 7-phosphate. Phosphoenolpyruvate + D-Erythrose 4-phosphate + H2O <=> 2-Dehydro-3-deoxy-D-arabino-heptonate 7-phosphate + Orthophosphate (R01826, EC 2.5.1.54). Catalysed by 3-deoxy-7-phosphoheptulonate synthase: VX159_08865.
(2) 2-Dehydro-3-deoxy-D-arabino-heptonate 7-phosphate => 3-Dehydroquinate. 2-Dehydro-3-deoxy-D-arabino-heptonate 7-phosphate <=> 3-Dehydroquinate + Orthophosphate (R03083, EC 4.2.3.4). Catalysed by 3-dehydroquinate synthase: aroB (VX159_14820).
(3) 3-Dehydroquinate => 3-Dehydroshikimate. 3-Dehydroquinate <=> 3-Dehydroshikimate + H2O (R03084, EC 4.2.1.10). Catalysed by 3-dehydroquinate dehydratase II: aroQ (VX159_00135).
(4) 3-Dehydroshikimate => Shikimate. Shikimate + NADP+ <=> 3-Dehydroshikimate + NADPH + H+ (R02413, EC 1.1.1.25). Catalysed by shikimate dehydrogenase: aroE (VX159_00680).
(5) Shikimate => Shikimate 3-phosphate. Reaction R02412.
(6) Shikimate 3-phosphate => 5-O-(1-Carboxyvinyl)-3-phosphoshikimate. Reaction R03460.
(7) 5-O-(1-Carboxyvinyl)-3-phosphoshikimate => Chorismate. 5-O-(1-Carboxyvinyl)-3-phosphoshikimate <=> Chorismate + Orthophosphate (R01714, EC 4.2.3.5). Catalysed by chorismate synthase: aroC (VX159_11185).

Histidine biosynthesis, PRPP => histidine (module M00026, complete in this genome):
(1) 5-Phospho-alpha-D-ribose 1-diphosphate => 1-(5-Phospho-D-ribosyl)-ATP. 1-(5-Phospho-D-ribosyl)-ATP + Diphosphate <=> ATP + 5-Phospho-alpha-D-ribose 1-diphosphate (R01071, EC 2.4.2.17). Catalysed by ATP phosphoribosyltransferase: hisG (VX159_12560).
(2) 1-(5-Phospho-D-ribosyl)-ATP => Phosphoribosyl-AMP. Reaction R04035.
(3) Phosphoribosyl-AMP => 5-(5-Phospho-D-ribosylaminoformimino)-1-(5-phosphoribosyl)-imidazole-4-carboxamide. Phosphoribosyl-AMP + H2O <=> 5-(5-Phospho-D-ribosylaminoformimino)-1-(5-phosphoribosyl)-imidazole-4-carboxamide (R04037, EC 3.5.4.19). Catalysed by phosphoribosyl-AMP cyclohydrolase: hisI (VX159_12500).
(4) 5-(5-Phospho-D-ribosylaminoformimino)-1-(5-phosphoribosyl)-imidazole-4-carboxamide <=> N-(5'-Phospho-D-1'-ribulosylformimino)-5-amino-1-(5''-phospho-D-ribosyl)-4-imidazolecarboxamide (R04640, EC 5.3.1.16). Catalysed by phosphoribosylformimino-5-aminoimidazole carboxamide ribotide isomerase: hisA (VX159_12510).
(5) N-(5'-Phospho-D-1'-ribulosylformimino)-5-amino-1-(5''-phospho-D-ribosyl)-4-imidazolecarboxamide => D-erythro-1-(Imidazol-4-yl)glycerol 3-phosphate. N-(5'-Phospho-D-1'-ribulosylformimino)-5-amino-1-(5''-phospho-D-ribosyl)-4-imidazolecarboxamide + L-Glutamine <=> D-erythro-1-(Imidazol-4-yl)glycerol 3-phosphate + 1-(5'-Phosphoribosyl)-5-amino-4-imidazolecarboxamide + L-Glutamate (R04558, EC 4.3.2.10). Catalysed by imidazole glycerol-phosphate synthase subunit HisF: hisF (VX159_12505); imidazole glycerol-phosphate synthase subunit HisH: hisH (VX159_12515).
(6) D-erythro-1-(Imidazol-4-yl)glycerol 3-phosphate => 3-(Imidazol-4-yl)-2-oxopropyl phosphate. Reaction R03457.
(7) 3-(Imidazol-4-yl)-2-oxopropyl phosphate => L-Histidinol phosphate. L-Histidinol phosphate + 2-Oxoglutarate <=> 3-(Imidazol-4-yl)-2-oxopropyl phosphate + L-Glutamate (R03243, EC 2.6.1.9). Catalysed by histidinol-phosphate aminotransferase: hisC (VX159_08735), hisC (VX159_12525).
(8) L-Histidinol phosphate => L-Histidinol. Reaction R03013.
(9) L-Histidinol => L-Histidinal. L-Histidinol + NAD+ <=> L-Histidinal + NADH + H+ (R03012, EC 1.1.1.23). Catalysed by histidinol dehydrogenase: hisD (VX159_12555).
(10) L-Histidinal => L-Histidine. L-Histidinal + H2O + NAD+ <=> L-Histidine + NADH + H+ (R01163, EC 1.1.1.23). Catalysed by histidinol dehydrogenase: hisD.

Glycolysis, core module involving three-carbon compounds (module M00002, complete in this genome):
(1) Glycerone phosphate <=> D-Glyceraldehyde 3-phosphate. D-Glyceraldehyde 3-phosphate <=> Glycerone phosphate (R01015, EC 5.3.1.1). Catalysed by triosephosphate isomerase (TIM): tpiA (VX159_05005).
(2) D-Glyceraldehyde 3-phosphate <=> 3-Phospho-D-glyceroyl phosphate. D-Glyceraldehyde 3-phosphate + Orthophosphate + NAD+ <=> 3-Phospho-D-glyceroyl phosphate + NADH + H+ (R01061, EC 1.2.1.12). Catalysed by glyceraldehyde 3-phosphate dehydrogenase (phosphorylating): gap (VX159_02920).
(3) 3-Phospho-D-glyceroyl phosphate <=> 3-Phospho-D-glycerate. Reaction R01512.
(4) 3-Phospho-D-glycerate <=> 2-Phospho-D-glycerate. 2-Phospho-D-glycerate <=> 3-Phospho-D-glycerate (R01518, EC 5.4.2.12). Catalysed by 2,3-bisphosphoglycerate-independent phosphoglycerate mutase: gpmI (VX159_14680).
(5) 2-Phospho-D-glycerate <=> Phosphoenolpyruvate. 2-Phospho-D-glycerate <=> Phosphoenolpyruvate + H2O (R00658, EC 4.2.1.11). Catalysed by enolase 1/2/3: eno (VX159_08100).
(6) Phosphoenolpyruvate => Pyruvate. ATP + Pyruvate <=> ADP + Phosphoenolpyruvate (R00200, EC 2.7.1.40). Catalysed by pyruvate kinase: pyk (VX159_02900).

Pentose phosphate pathway, non-oxidative phase, fructose-6P => ribose-5P (module M00007, complete in this genome):
(1) D-Fructose 6-phosphate + D-Glyceraldehyde 3-phosphate <=> D-Erythrose 4-phosphate + D-Xylulose 5-phosphate (R01067, EC 2.2.1.1). Catalysed by transketolase: tkt (VX159_02925).
(2) D-Erythrose 4-phosphate + D-Fructose 6-phosphate <=> Sedoheptulose 7-phosphate + D-Glyceraldehyde 3-phosphate. Sedoheptulose 7-phosphate + D-Glyceraldehyde 3-phosphate <=> D-Erythrose 4-phosphate + D-Fructose 6-phosphate (R08575, EC 2.2.1.2). Catalysed by transaldolase: tal (VX159_05190).
(3) Sedoheptulose 7-phosphate + D-Glyceraldehyde 3-phosphate <=> D-Ribose 5-phosphate + D-Xylulose 5-phosphate (R01641, EC 2.2.1.1). Catalysed by transketolase: tkt.
(4) D-Xylulose 5-phosphate <=> D-Ribulose 5-phosphate. D-Ribulose 5-phosphate <=> D-Xylulose 5-phosphate (R01529, EC 5.1.3.1). Catalysed by ribulose-phosphate 3-epimerase: rpe (VX159_03260).
(5) D-Ribulose 5-phosphate <=> D-Ribose 5-phosphate. D-Ribose 5-phosphate <=> D-Ribulose 5-phosphate (R01056, EC 5.3.1.6). Catalysed by ribose 5-phosphate isomerase A: rpiA (VX159_02985).

Tryptophan biosynthesis, chorismate => tryptophan (module M00023, complete in this genome):
(1) Chorismate => Anthranilate. Chorismate + Ammonia <=> Anthranilate + Pyruvate + H2O (R00985, EC 4.1.3.27). Catalysed by anthranilate synthase component I: trpE (VX159_03280). Alternatively: Chorismate + L-Glutamine <=> Anthranilate + Pyruvate + L-Glutamate (R00986, EC 4.1.3.27). Catalysed by anthranilate synthase component I: trpE.
(2) Anthranilate => N-(5-Phospho-D-ribosyl)anthranilate. Reaction R01073.
(3) N-(5-Phospho-D-ribosyl)anthranilate => 1-(2-Carboxyphenylamino)-1-deoxy-D-ribulose 5-phosphate. Reaction R03509.
(4) 1-(2-Carboxyphenylamino)-1-deoxy-D-ribulose 5-phosphate => Indoleglycerol phosphate. 1-(2-Carboxyphenylamino)-1-deoxy-D-ribulose 5-phosphate <=> Indoleglycerol phosphate + CO2 + H2O (R03508, EC 4.1.1.48). Catalysed by indole-3-glycerol phosphate synthase: trpC (VX159_03350).
(5) Indoleglycerol phosphate => L-Tryptophan. L-Serine + Indoleglycerol phosphate <=> L-Tryptophan + D-Glyceraldehyde 3-phosphate + H2O (R02722, EC 4.2.1.20). Catalysed by tryptophan synthase alpha chain: trpA (VX159_04725).

Phenylalanine biosynthesis, chorismate => phenylpyruvate => phenylalanine (module M00024, complete in this genome):
(1) Chorismate <=> Prephenate (R01715, EC 5.4.99.5). Catalysed by chorismate mutase / prephenate dehydratase: pheA (VX159_08740).
(2) Prephenate => Phenylpyruvate. Prephenate <=> Phenylpyruvate + H2O + CO2 (R01373, EC 4.2.1.51). Catalysed by chorismate mutase / prephenate dehydratase: pheA.
(3) Phenylpyruvate => L-Phenylalanine. L-Phenylalanine + 2-Oxoglutarate <=> Phenylpyruvate + L-Glutamate (R00694, EC 2.6.1.9). Catalysed by histidinol-phosphate aminotransferase: hisC.

Ornithine biosynthesis, glutamate => ornithine (module M00028, complete in this genome):
(1) L-Glutamate => N-Acetyl-L-glutamate. Acetyl-CoA + L-Glutamate <=> CoA + N-Acetyl-L-glutamate (R00259, EC 2.3.1.1). Catalysed by amino-acid N-acetyltransferase: argA (VX159_02950).
(2) N-Acetyl-L-glutamate => N-Acetyl-L-glutamate 5-phosphate. ATP + N-Acetyl-L-glutamate <=> ADP + N-Acetyl-L-glutamate 5-phosphate (R02649, EC 2.7.2.8). Catalysed by acetylglutamate kinase: argB (VX159_13010).
(3) N-Acetyl-L-glutamate 5-phosphate => N-Acetyl-L-glutamate 5-semialdehyde. N-Acetyl-L-glutamate 5-semialdehyde + Orthophosphate + NADP+ <=> N-Acetyl-L-glutamate 5-phosphate + NADPH + H+ (R03443, EC 1.2.1.38). Catalysed by N-acetyl-gamma-glutamyl-phosphate reductase: argC (VX159_08840).
(4) N-Acetyl-L-glutamate 5-semialdehyde => N-Acetylornithine. Reaction R02283.
(5) N-Acetylornithine => L-Ornithine. Reaction R00669 or R02282.

Cysteine biosynthesis, serine => cysteine (module M00021, complete in this genome):
(1) L-Serine => O-Acetyl-L-serine. L-Serine + Acetyl-CoA <=> O-Acetyl-L-serine + CoA (R00586, EC 2.3.1.30). Catalysed by serine O-acetyltransferase: cysE (VX159_09000).
(2) O-Acetyl-L-serine + Hydrogen sulfide => L-Cysteine. O-Acetyl-L-serine + Hydrogen sulfide <=> L-Cysteine + Acetate (R00897, EC 2.5.1.47). Catalysed by cysteine synthase: cysK (VX159_00555).

Citrate cycle, first carbon oxidation, oxaloacetate => 2-oxoglutarate (module M00010, complete in this genome):
(1) Oxaloacetate + Acetyl-CoA => Citrate. Citrate + CoA <=> Acetyl-CoA + H2O + Oxaloacetate (R00351, EC 2.3.3.1). Catalysed by citrate synthase: gltA (VX159_10485).
(2) Citrate => Isocitrate. Citrate <=> cis-Aconitate + H2O (R01325, EC 4.2.1.3). Catalysed by aconitate hydratase 2 / 2-methylisocitrate dehydratase: acnB (VX159_05255). Then: Isocitrate <=> cis-Aconitate + H2O (R01900, EC 4.2.1.3). Catalysed by aconitate hydratase 2 / 2-methylisocitrate dehydratase: acnB. Alternatively: Citrate <=> Isocitrate (R01324, EC 4.2.1.3). Catalysed by aconitate hydratase 2 / 2-methylisocitrate dehydratase: acnB.
(3) Isocitrate => 2-Oxoglutarate. Reaction R01899 then R00268 or R00267 or R00709.

Proline biosynthesis, glutamate => proline (module M00015, complete in this genome):
(1) L-Glutamate => L-Glutamyl 5-phosphate. ATP + L-Glutamate <=> ADP + L-Glutamyl 5-phosphate (R00239, EC 2.7.2.11). Catalysed by glutamate 5-kinase: proB (VX159_12900).
(2) L-Glutamyl 5-phosphate => L-Glutamate 5-semialdehyde. Reaction R03313.
(3) L-Glutamate 5-semialdehyde => (S)-1-Pyrroline-5-carboxylate. L-Glutamate 5-semialdehyde <=> (S)-1-Pyrroline-5-carboxylate + H2O (R03314). Non-enzymatic.
(4) (S)-1-Pyrroline-5-carboxylate => L-Proline. L-Proline + NADP+ <=> (S)-1-Pyrroline-5-carboxylate + NADPH + H+ (R01251, EC 1.5.1.2). Catalysed by pyrroline-5-carboxylate reductase: proC (VX159_01595).

Urea cycle (module M00029, partly present):
(1) Ammonia => Carbamoyl phosphate. Reaction R00149.
(2) Carbamoyl phosphate + L-Ornithine => L-Citrulline. Carbamoyl phosphate + L-Ornithine <=> Orthophosphate + L-Citrulline (R01398, EC 2.1.3.3). Catalysed by ornithine carbamoyltransferase: argF (VX159_11075).
(3) L-Citrulline + L-Aspartate => N-(L-Arginino)succinate. Reaction R01954.
(4) N-(L-Arginino)succinate => L-Arginine + Fumarate. N-(L-Arginino)succinate <=> Fumarate + L-Arginine (R01086, EC 4.3.2.1). Catalysed by argininosuccinate lyase: argH (VX159_02625).
(5) L-Arginine => L-Ornithine + Urea. L-Arginine + H2O <=> L-Ornithine + Urea (R00551, EC 3.5.3.1). Catalysed by arginase: rocF (VX159_05210).

Threonine biosynthesis, aspartate => homoserine => threonine (module M00018, partly present):
(1) L-Aspartate => 4-Phospho-L-aspartate. Reaction R00480.
(2) 4-Phospho-L-aspartate => L-Aspartate 4-semialdehyde. Reaction R02291 (asd), as in step 2 of module M00016.
(3) L-Aspartate 4-semialdehyde => L-Homoserine. Reaction R01773 or R01775.
(4) L-Homoserine => O-Phospho-L-homoserine. ATP + L-Homoserine <=> ADP + O-Phospho-L-homoserine (R01771, EC 2.7.1.39). Catalysed by phosphoserine / homoserine phosphotransferase: thrH (VX159_16155); homoserine kinase type II: VX159_15365.
(5) O-Phospho-L-homoserine => L-Threonine. O-Phospho-L-homoserine + H2O <=> L-Threonine + Orthophosphate (R01466, EC 4.2.3.1). Catalysed by threonine synthase: thrC (VX159_08380).

Isoleucine biosynthesis, pyruvate => 2-oxobutanoate (module M00535, partly present):
(1) Pyruvate => (R)-2-Methylmalate. Reaction R07399.
(2) (R)-2-Methylmalate => 2-Methylmaleate. (R)-2-Methylmalate <=> 2-Methylmaleate + H2O (R03896, EC 4.2.1.35). Catalysed by 3-isopropylmalate/(R)-2-methylmalate dehydratase large subunit: leuC (VX159_11170); 3-isopropylmalate/(R)-2-methylmalate dehydratase small subunit: leuD (VX159_11160).
(3) 2-Methylmaleate => D-erythro-3-Methylmalate. 2-Methylmaleate + H2O <=> D-erythro-3-Methylmalate (R03898, EC 4.2.1.35). Catalysed by 3-isopropylmalate/(R)-2-methylmalate dehydratase large subunit: leuC; 3-isopropylmalate/(R)-2-methylmalate dehydratase small subunit: leuD.
(4) D-erythro-3-Methylmalate => 2-Oxobutanoate. 2-Oxobutanoate + CO2 + NADH + H+ <=> D-erythro-3-Methylmalate + NAD+ (R00994, EC 1.1.1.85). Catalysed by 3-isopropylmalate dehydrogenase: leuB (VX159_11155).

Serine biosynthesis, glycerate-3P => serine (module M00020, partly present):
(1) 3-Phospho-D-glycerate <=> 3-Phosphonooxypyruvate. Reaction R01513.
(2) 3-Phosphonooxypyruvate <=> O-Phospho-L-serine. O-Phospho-L-serine + 2-Oxoglutarate <=> 3-Phosphonooxypyruvate + L-Glutamate (R04173, EC 2.6.1.52). Catalysed by phosphoserine aminotransferase: serC (VX159_08745).
(3) O-Phospho-L-serine => L-Serine. O-Phospho-L-serine + H2O <=> L-Serine + Orthophosphate (R00582, EC 3.1.3.3). Catalysed by phosphoserine phosphatase: serB (VX159_08875); phosphoserine / homoserine phosphotransferase: thrH.

Further reactions:
  L-Homocysteine => L-Methionine. 5-Methyltetrahydrofolate + L-Homocysteine <=> Tetrahydrofolate + L-Methionine (R00946, EC 2.1.1.13). Catalysed by 5-methyltetrahydrofolate--homocysteine methyltransferase: metH (VX159_00045).
  L-Threonine => 2-Oxobutanoate. L-Threonine <=> 2-Oxobutanoate + Ammonia (R00996, EC 4.3.1.19). Catalysed by threonine dehydratase: ilvA (VX159_00550).
  L-Methionine => S-Adenosyl-L-methionine. Orthophosphate + Diphosphate + S-Adenosyl-L-methionine <=> ATP + L-Methionine + H2O (R00177, EC 2.5.1.6). Catalysed by S-adenosylmethionine synthetase: metK (VX159_14985).
  D-Fructose 1,6-bisphosphate <=> D-Glyceraldehyde 3-phosphate. D-Fructose 1,6-bisphosphate <=> Glycerone phosphate + D-Glyceraldehyde 3-phosphate (R01068, EC 4.1.2.13). Catalysed by fructose-bisphosphate aldolase, class II: fba (VX159_02895).
  3-(4-Hydroxyphenyl)pyruvate => L-Tyrosine. L-Tyrosine + 2-Oxoglutarate <=> 3-(4-Hydroxyphenyl)pyruvate + L-Glutamate (R00734, EC 2.6.1.9). Catalysed by histidinol-phosphate aminotransferase: hisC.
  L-Arogenate => L-Phenylalanine. L-Arogenate <=> L-Phenylalanine + H2O + CO2 (R00691, EC 4.2.1.51). Catalysed by chorismate mutase / prephenate dehydratase: pheA.
  alpha-Isopropylmalate => (2R,3S)-3-Isopropylmalate. (2R,3S)-3-Isopropylmalate <=> alpha-Isopropylmalate (R10170, EC 4.2.1.33). Catalysed by 3-isopropylmalate/(R)-2-methylmalate dehydratase large subunit: leuC; 3-isopropylmalate/(R)-2-methylmalate dehydratase small subunit: leuD.
  (2R,3S)-3-Isopropylmalate => 4-Methyl-2-oxopentanoate. (2R,3S)-3-Isopropylmalate + NAD+ <=> 4-Methyl-2-oxopentanoate + CO2 + NADH + H+ (R10052, EC 1.1.1.85). Catalysed by 3-isopropylmalate dehydrogenase: leuB.
  L-Aspartate => L-Asparagine. ATP + L-Aspartate + L-Glutamine + H2O <=> AMP + Diphosphate + L-Asparagine + L-Glutamate (R00578, EC 6.3.5.4). Catalysed by asparagine synthase (glutamine-hydrolysing): asnB (VX159_15420).
  L-Glutamate => L-Glutamine. ATP + L-Glutamate + Ammonia <=> ADP + Orthophosphate + L-Glutamine (R00253, EC 6.3.1.2). Catalysed by glutamine synthetase: glnA (VX159_01915).
  L-Glutamine => L-Glutamate. 2 L-Glutamate + NADP+ <=> L-Glutamine + 2-Oxoglutarate + NADPH + H+ (R00114, EC 1.4.1.13). Catalysed by glutamate synthase (NADPH) large chain: gltB (VX159_14815).
  Glycine <=> L-Serine. 5,10-Methylenetetrahydrofolate + Glycine + H2O <=> Tetrahydrofolate + L-Serine (R00945, EC 2.1.2.1). Catalysed by glycine hydroxymethyltransferase: glyA (VX159_13145).
  L-Serine => Pyruvate. L-Serine <=> Pyruvate + Ammonia (R00220, EC 4.3.1.19). Catalysed by threonine dehydratase: ilvA.
  (S)-1-Pyrroline-5-carboxylate => L-Proline. L-Proline + NAD+ <=> (S)-1-Pyrroline-5-carboxylate + NADH + H+ (R01248, EC 1.5.1.2). Catalysed by pyrroline-5-carboxylate reductase: proC.
  O-Phospho-L-serine => L-Cysteine. O-Phospho-L-serine + Hydrogen sulfide <=> L-Cysteine + Orthophosphate (R07274, EC 2.5.1.47). Catalysed by cysteine synthase: cysK.
  O-Acetyl-L-serine => S-Sulfo-L-cysteine. O-Acetyl-L-serine + Thiosulfate <=> S-Sulfo-L-cysteine + Acetate (R03132, EC 2.5.1.144). Catalysed by S-sulfo-L-cysteine synthase (O-acetyl-L-serine-dependent): cysM (VX159_08670).
  L-Histidinol => L-Histidine. L-Histidinol + 2 NAD+ + H2O <=> L-Histidine + 2 NADH + 2 H+ (R01158, EC 1.1.1.23). Catalysed by histidinol dehydrogenase: hisD.

Modules complete in this genome:
  Valine/isoleucine biosynthesis, pyruvate => valine / 2-oxobutanoate => isoleucine (M00019)
  Cysteine biosynthesis, serine => cysteine (M00021)
  Shikimate pathway, phosphoenolpyruvate + erythrose-4P => chorismate (M00022)
  Tryptophan biosynthesis, chorismate => tryptophan (M00023)
  Phenylalanine biosynthesis, chorismate => phenylpyruvate => phenylalanine (M00024)
  Tyrosine biosynthesis, chorismate => HPP => tyrosine (M00025)
  Histidine biosynthesis, PRPP => histidine (M00026)
  Ornithine biosynthesis, glutamate => ornithine (M00028)
  Citrate cycle, first carbon oxidation, oxaloacetate => 2-oxoglutarate (M00010)
  Glycolysis, core module involving three-carbon compounds (M00002)
  Pentose phosphate pathway, non-oxidative phase, fructose-6P => ribose-5P (M00007)
  Proline biosynthesis, glutamate => proline (M00015)
  Lysine biosynthesis, succinyl-DAP pathway, aspartate => lysine (M00016)
  Isoleucine biosynthesis, threonine => 2-oxobutanoate => isoleucine (M00570)
  Leucine biosynthesis, 2-oxoisovalerate => 2-oxoisocaproate (M00432)
